Generated by homology with MetaCyc database (JunGeng/Microbiota-D3): 5-aminoimidazole ribonucleotide biosynthesis II
Organism: Pseudoflavonifractor capillosus ATCC 29799
3 reactions and 4 genes.

1. phosphoribosylaminemdashglycine ligase;phosphoribosylglycinamidine synthetase;phosphoribosylglycinamide ligase, EC 6.3.4.13
   5-phospho-beta-D-ribosylamine + ATP + glycine => N1-(5-phospho-beta-D-ribosyl)glycinamide + ADP + H+ + phosphate  (system)
   Genes: WP_006574625.1

2. phosphoribosylformylglycinamidine cyclo-ligase;phosphoribosylformylglycinamide cyclo-ligase;phosphoribosylaminoimidazole synthetase, EC 6.3.3.1
   2-(formamido)-N1-(5-phospho-beta-D-ribosyl)acetamidine + ATP => 5-amino-1-(5-phospho-beta-D-ribosyl)imidazole + ADP + H+ + phosphate  (system)
   Genes: WP_040647733.1

3. amidophosphoribosyltransferase;phosphoribosylpyrophosphate amidotransferase, EC 2.4.2.14
   5-phospho-beta-D-ribosylamine + L-glutamate + diphosphate <=> L-glutamine + 5-phospho-alpha-D-ribose 1-diphosphate + H2O  (system)
   Genes: WP_006571451.1 or WP_006574620.1

Genes: WP_006574625.1, WP_040647733.1, WP_006571451.1, WP_006574620.1